Path2Models BMID000000141338: Nicotinate and nicotinamide metabolism
Organism: Croceibacter atlanticus (strain ATCC BAA-628 / HTCC2559 / KCTC 12090)
21 reactions and 14 genes.
The model assigns no subsystems; reactions are grouped by the KEGG pathway of their KEGG reaction, so a group may be only a fragment of its pathway. Arrows are two-way because the pipeline did not curate directions.

1. N-Ribosylnicotinamide:orthophosphate ribosyltransferase (MNXR4360_i), EC 2.4.2.1
   H(+) + nicotinamide + alpha-D-ribose 1-phosphate(2-) <=> beta-nicotinamide D-riboside + phosphate  (intracellular)
   Genes: CA2559_RS05050
   KEGG R02294

2. Nicotinamide ribonucleotide phosphohydrolase (MNXR15016_i), EC 3.1.3.5
   H2O + beta-nicotinamide D-ribonucleotide <=> beta-nicotinamide D-riboside + phosphate  (intracellular)
   Genes: surE or MetaCyc_GHTE_2374_MONOMER
   KEGG R02323

3. Nicotinamide amidohydrolase (MNXR3835_i), EC 3.5.1.19
   H2O + nicotinamide <=> NH4(+) + nicotinate  (intracellular)
   Genes: MetaCyc_GHTE_1214_MONOMER
   KEGG R01268

4. Nicotinate D-ribonucleoside:orthophosphate ribosyltransferase (MNXR3856_i), EC 2.4.2.1
   H(+) + nicotinate + alpha-D-ribose 1-phosphate(2-) <=> beta-D-ribosylnicotinate + phosphate  (intracellular)
   Genes: CA2559_RS05050
   KEGG R02295

5. Nicotinate D-ribonucleotide phosphohydrolase (MNXR3870_i), EC 3.1.3.5
   nicotinate beta-D-ribonucleotide + H2O <=> beta-D-ribosylnicotinate + phosphate  (intracellular)
   Genes: surE
   KEGG R03346

6. deamido-NAD+:ammonia ligase (AMP-forming) (MNXR3769_i), EC 6.3.1.5, 6.3.5.1
   H(+) + diphosphate(3-) + AMP + NAD(+) <=> NH4(+) + ATP + deamido-NAD(2-)  (intracellular)
   Genes: nadE or MetaCyc_GHTE_1337_MONOMER
   KEGG R00189

7. ATP:nicotinamide-nucleotide adenylyltransferase (MNXR3836_i), EC 2.7.7.1, 2.7.7.18
   H(+) + nicotinate beta-D-ribonucleotide + ATP <=> diphosphate(3-) + deamido-NAD(2-)  (intracellular)
   Genes: nadD or MetaCyc_GHTE_451_MONOMER
   KEGG R03005

8. Deamido-NAD+:L-glutamine amido-ligase (AMP-forming) (MNXR33034_i), EC 6.3.1.5, 6.3.5.1
   H2O + ATP + deamido-NAD(2-) + L-glutamine zwitterion <=> H(+) + diphosphate(3-) + AMP + NAD(+) + L-glutamate  (intracellular)
   Genes: nadE
   KEGG R00257

9. ATP:nicotinamide-nucleotide adenylyltransferase (MNXR3827_i), EC 2.7.7.1, 2.7.7.18
   H(+) + ATP + beta-nicotinamide D-ribonucleotide <=> diphosphate(3-) + NAD(+)  (intracellular)
   Genes: nadD
   KEGG R00137

10. ATP:NAD+ 2'-phosphotransferase (MNXR3759_i), EC 2.7.1.23
   H(+) + NADP(+) + ADP <=> ATP + NAD(+)  (intracellular)
   Genes: CA2559_RS04350 or MetaCyc_GHTE_880_MONOMER or MetaCyc_GHTE_881_MONOMER
   KEGG R00104

11. NADPH:NAD+ oxidoreductase (MNXR3771_i), EC 1.6.1.1, 1.6.1.2
   NADPH + NAD(+) <=> NADH(2-) + NADP(+)  (intracellular)
   Genes: CA2559_RS04350
   KEGG R00112

12. 6-hydroxy-3-succinoylpyridine hydrolase (MNXR61159_i), EC 1.14.13.163, 3.7.1.-
   2 H(+) + 2 NADH(2-) + dioxygen + 4-(6-hydroxypyridin-3-yl)-4-oxobutanoate <=> 4-oxobutanoate + H2O + 2 NAD(+) + pyridine-2,5-diol  (intracellular)
   KEGG R09472

13. 2,5-dihydroxypyridine:oxygen 5,6-oxidoreductase (MNXR4551_i), EC 1.13.11.9
   H(+) + N-formylmaleamate <=> dioxygen + pyridine-2,5-diol  (intracellular)
   KEGG R09125

14. L-aspartate:oxygen oxidoreductase (MNXR55085_i), EC 1.4.3.16
   H(+) + hydrogen peroxide + Iminoaspartate <=> dioxygen + L-aspartate(1-)  (intracellular)
   Genes: MetaCyc_GHTE_954_MONOMER
   KEGG R00481

15. NADP+ 2'-phosphohydrolase (MNXR3767_i), EC 3.1.3.-
   H2O + NADP(+) <=> NAD(+) + phosphate  (intracellular)
   KEGG R00118

16. NAD+ phosphohydrolase (MNXR3745_i), EC 3.6.1.22, 3.6.1.9, 6.5.1.2
   H2O + NAD(+) <=> 2 H(+) + AMP + beta-nicotinamide D-ribonucleotide  (intracellular)
   KEGG R00103

17. Nicotinate-nucleotide:pyrophosphate phosphoribosyltransferase (carboxylating) (MNXR55770_i), EC 2.4.2.19
   2 H(+) + 5-phosphoribosyl diphosphate + quinolinate(2-) <=> diphosphate(3-) + CO(2) + nicotinate beta-D-ribonucleotide  (intracellular)
   Genes: nadC or MetaCyc_GHTE_1693_MONOMER
   KEGG R03348

18. maleamate amidohydrolase (MNXR3386_i), EC 3.5.1.107
   H2O + maleamate <=> maleate(2-) + NH4(+)  (intracellular)
   KEGG R03540

19. Maleate cis-trans-isomerase (MNXR3385_i), EC 5.2.1.1
   fumarate(2-) <=> maleate(2-)  (intracellular)
   KEGG R01087

20. glycerone phosphate:iminosuccinate alkyltransferase (cyclizing) (MNXR55871_i), EC 2.5.1.72
   Iminoaspartate + glycerone phosphate <=> 2 H2O + quinolinate(2-) + phosphate  (intracellular)
   KEGG R04292

21. N-formylmaleamic acid amidohydrolase (MNXR3811_i), EC 3.5.1.106
   H2O + N-formylmaleamate <=> H(+) + formate + maleamate  (intracellular)
   KEGG R09126

Genes: nadC, MetaCyc_GHTE_1693_MONOMER, surE, CA2559_RS05050, nadD, MetaCyc_GHTE_451_MONOMER, nadE, MetaCyc_GHTE_1337_MONOMER, MetaCyc_GHTE_2374_MONOMER, CA2559_RS04350, MetaCyc_GHTE_880_MONOMER, MetaCyc_GHTE_881_MONOMER, MetaCyc_GHTE_1214_MONOMER, MetaCyc_GHTE_954_MONOMER